AGORA2 Escherichia coli KTE8: Reactions with no subsystem
Organism: Escherichia coli KTE8
39 reactions and 18 genes.

reaction | equation | compartment | EC | gene rule | PMID
ATPS4pp: ATP synthase (four protons for one ATP), periplasmatic | ADP [cytosol] + 4 proton [periplasm] + hydrogenphosphate [cytosol] => ATP [cytosol] + Water [cytosol] + 3 proton [cytosol] | several | - | - | -
CYTBDpp: cytochrome oxidase bd (ubiquinol-8: 2 protons), periplasmatic | 2 proton [cytosol] + 0.5 O2 [cytosol] + Ubiquinol-8 [cytosol] => Water [cytosol] + 2 proton [periplasm] + Ubiquinone-8 [cytosol] | several | - | - | -
FDH2pp: formate dehydrogenase (quinone-8: 2 protons), periplasmatic | Formate [cytosol] + 3 proton [cytosol] + Ubiquinone-8 [cytosol] => Carbon dioxide [cytosol] + 2 proton [periplasm] + Ubiquinol-8 [cytosol] | several | - | - | -
FDMO: FMNH2-dependent monooxygenase | Reduced FMN + Isethionic acid + O2 => FMN + glycolaldehyde + Water + proton + Sulfite | cytosol | 1.14.14.5 | WCI_RS18690 or WP_000055997.1 | -
FDMO2: FMNH2-dependent monooxygenase (methanesulfonate) | Reduced FMN + methanesulfonate + O2 => formaldehyde + FMN + Water + proton + Sulfite | cytosol | 1.14.14.34, 1.14.14.5, 1.14.14. | WP_000055997.1 or WCI_RS18690 | -
FDMO3: FMNH2-dependent monooxygenase (ethanesulfonate) | ethanesulfonate + Reduced FMN + O2 => Acetaldehyde + FMN + Water + proton + Sulfite | cytosol | - | WCI_RS18690 or WP_000055997.1 | -
FDMO4: FMNH2-dependent monooxygenase (butanesulfonate) | butanesulfonate + Reduced FMN + O2 => Butanal + FMN + Water + proton + Sulfite | cytosol | 1.14.14.5 | WP_000055997.1 or WCI_RS18690 | -
FDMO5: FMN-dependent monooxygenase (hexanesulfonate) | Reduced FMN + hexanesulfonate + O2 => FMN + Water + proton + hexanal + Sulfite | cytosol | - | WCI_RS18690 or WP_000055997.1 | -
FDMO6: FMNH2-dependent monooxygenase (sulfoacetate) | Reduced FMN + O2 + sulfoacetate => FMN + glyoxylate + Water + proton + Sulfite | cytosol | - | WP_000055997.1 or WCI_RS18690 | -
FE2DH: Fe2 NAD oxidoreductase | 2 Fe2+ + proton + Nicotinamide adenine dinucleotide <=> 2 Fe3+ + Nicotinamide adenine dinucleotide - reduced | cytosol | - | WCI_RS19280 | -
bio1 | 0.0030965 10-Formyltetrahydrofolate + 0.0030965 2-Demethylmenaquinone 8 + 0.0030965 5-Methyltetrahydrofolate + 0.0030965 acyl carrier protein + 0.025011 Peptidoglycan polymer (n subunits) + 0.0030965 Adenosylcobalamin + 0.42793 L-alanine + 0.0030965 S-Adenosyl-L-methionine + 0.2467 L-arginine + 0.20083 L-asparagine + 0.20083 L-aspartate + 40.1102 ATP + 0.0030965 calcium(2+) + 0.0030965 Chloride + 0.010648 cardiolipin (tetraoctadecanoyl, n-C18:0) + 0.010648 cardiolipin (14-methyl-hexadecanoyl, anteiso-C17) + 0.010648 cardiolipin (15-methyl-hexadecanoyl, iso-C17) + 0.0030965 Coenzyme A + 0.0030965 Co2+ + 0.025011 core oligosaccharide lipid A + 0.084104 CTP + 0.0030965 Cu2+ + 0.076147 L-cysteine + 0.015764 dATP + 0.016277 dCTP + 0.016277 dGTP + DNA replication + 0.02504 dTDP-L-rhamnose + 0.015764 dTTP + 0.0030965 Flavin adenine dinucleotide oxidized + 0.0030965 Fe2+ + 0.0030965 Fe3+ + 0.21909 L-glutamine + 0.21909 L-glutamate + 0.50987 Glycine + 0.0030965 Reduced glutathione + 0.13541 GTP + 35.5403 Water + 0.079264 L-histidine + 0.2418 L-isoleucine + 0.0030965 potassium + 0.02504 KDO(2)-lipid IV(A) with laurate + 0.37539 L-leucine + 0.28544 L-lysine + 0.1278 L-methionine + 0.0030965 magnesium + 0.0030965 Mn2+ + 0.0030965 Menaquinone 8 + 0.0030965 Nicotinamide adenine dinucleotide + 0.0030965 Nicotinamide adenine dinucleotide phosphate + 0.010648 phosphatidylethanolamine (dioctadecanoyl, n-C18:0) + 0.010648 Phosphatidylethanolamine (14-methyl-hexadecanoyl, anteiso-C17) + 0.010648 Phosphatidylethanolamine (15-methyl-hexadecanoyl, iso-C17) + 0.010648 Phosphatidylglycerol (dioctadecanoyl, n-C18:0) + 0.010648 Phosphatidylglycerol (14-methyl-hexadecanoyl, anteiso-C17) + 0.010648 Phosphatidylglycerol (15-methyl-hexadecanoyl, iso-C17) + 0.15452 L-phenylalanine + 0.0030965 Protoheme + 0.18435 L-proline + Protein biosynthesis + 0.0030965 Putrescine + 0.0030965 Pyridoxal 5-phosphate + 0.0030965 Ubiquinone-8 + 0.0030965 Riboflavin + RNA transcription + 0.17946 L-serine + 0.0030965 Siroheme + 0.0030965 sulfate + 0.0030965 Spermidine + 0.0030965 5,6,7,8-Tetrahydrofolate + 0.0030965 Thiamine diphosphate + 0.21107 L-threonine + 0.047202 L-tryptophan + 0.12068 L-tyrosine + 0.025011 Undecaprenyl diphosphate + 0.090832 UTP + 0.35223 L-valine + 0.0030965 Zinc => 0.025011 Peptidoglycan polymer (n-1 subunits) + 40 ADP + 0.0030965 apoprotein + Produced biomass + 0.0030965 Cobinamide + 0.0030965 5,6-Dimethylbenzimidazole + 40 proton + 39.9969 hydrogenphosphate + 0.4846 Diphosphate | cytosol | - | - | -
FLVRx: flavin reductase (NAD) | proton + Nicotinamide adenine dinucleotide - reduced + Riboflavin => Nicotinamide adenine dinucleotide + Reduced riboflavin | cytosol | 1.5.1.36, 1.5.1.41 | WCI_RS20430 | -
FRDO: frdo | Reduced ferredoxin + Nicotinamide adenine dinucleotide phosphate => Oxidized ferredoxin + proton + Nicotinamide adenine dinucleotide phosphate - reduced | cytosol | 1.18.1.2 | WP_000796345.1 or WCI_RS02955 | -
HYD4: hydrogen:ferredoxin oxidoreductase | Reduced ferredoxin => Oxidized ferredoxin + Hydrogen | cytosol | 1.12.7.2 | - | -
HYD1pp: hydrogenase (ubiquinone-8: 2 protons), periplasmatic | Hydrogen [cytosol] + 2 proton [cytosol] + Ubiquinone-8 [cytosol] => 2 proton [periplasm] + Ubiquinol-8 [cytosol] | several | - | - | -
HYD2pp: Hydrogenase (menaquinone8: 2 protons), periplasmatic | Hydrogen [cytosol] + 2 proton [cytosol] + Menaquinone 8 [cytosol] => 2 proton [periplasm] + Menaquinol 8 [cytosol] | several | - | - | -
CYOmqpp: Cytochrome oxidase, proton pump (Menaquinol), periplasmatic | 4 proton [cytosol] + Menaquinol 8 [cytosol] + 0.5 O2 [cytosol] => Water [cytosol] + 4 proton [periplasm] + Menaquinone 8 [cytosol] | several | - | - | -
NADH10: NADH dehydrogenase (menaquinone-8 & 0 protons) | proton + Menaquinone 8 + Nicotinamide adenine dinucleotide - reduced => Menaquinol 8 + Nicotinamide adenine dinucleotide | cytosol | 1.6.5.3 | WCI_RS17950 or WP_001295966.1 | -
CYTBD2pp: cytochrome oxidase bd (menaquinol-8: 2 protons), periplasmatic | 2 proton [cytosol] + Menaquinol 8 [cytosol] + 0.5 O2 [cytosol] => Water [cytosol] + 2 proton [periplasm] + Menaquinone 8 [cytosol] | several | - | - | -
DMSOR1: Dimethyl sulfoxide reductase (Menaquinol 8) | Dimethyl sulfoxide + Menaquinol 8 => Dimethyl sulfide + Water + Menaquinone 8 | cytosol | 1.8.5.3 | WCI_RS18875 and WCI_RS18865 and WCI_RS18870 | -
DMSORmqpp: Dimethyl sulfoxide reductase (Menaquinol), periplasmatic | Dimethyl sulfoxide [periplasm] + Menaquinol 8 [cytosol] => Dimethyl sulfide [periplasm] + Water [periplasm] + Menaquinone 8 [cytosol] | several | - | - | -
NO2rPmqpp: Ammonia-forming cytochrome c nitrite reductase, periplasmic (Menaquinol), periplasmatic | 2 proton [periplasm] + 3 Menaquinol 8 [cytosol] + Nitrite [periplasm] => 2 Water [periplasm] + 3 Menaquinone 8 [cytosol] + Ammonium [periplasm] | several | - | - | -
NO3R2pp: Nitrate reductase (Menaquinol-8), periplasmatic | 2 proton [cytosol] + Menaquinol 8 [cytosol] + Nitrate [cytosol] => Water [cytosol] + 2 proton [periplasm] + Menaquinone 8 [cytosol] + Nitrite [cytosol] | several | - | - | -
NTRIR5: Cytochrome c nitrite reductase | 6 Ferricytochrome c + 2 Water + Ammonium <=> 6 Ferrocytochrome C + 8 proton + Nitrite | cytosol | 1.7.2.2 | WCI_RS02115 or WCI_RS27105 | -
NO3rPmqpp: Respiratory nitrate reductase, periplasmic (Menaquinol), periplasmatic | Menaquinol 8 [cytosol] + Nitrate [periplasm] => Water [periplasm] + Menaquinone 8 [cytosol] + Nitrite [periplasm] | several | - | - | -
NO2rPuqpp: Ammonia-forming cytochrome c nitrite reductase, periplasmic (Ubiquinol), periplasmatic | 2 proton [periplasm] + Nitrite [periplasm] + 3 Ubiquinol-8 [cytosol] => 2 Water [periplasm] + Ammonium [periplasm] + 3 Ubiquinone-8 [cytosol] | several | - | - | -
TMAOR1: Trimethylamine N-oxide reductase (menaquinol 8) | proton + Menaquinol 8 + Trimethylamine N-oxide => Water + Menaquinone 8 + trimethylamine | cytosol | 1.6.6.9 | WCI_RS18870 and WCI_RS18865 and WCI_RS18875 | -
TMAOR1epp: Trimethylamine N-oxide reductase menaquinol 8 (extracellular) irreversible, periplasmatic | proton [periplasm] + Menaquinol 8 [cytosol] + Trimethylamine N-oxide [periplasm] => Water [periplasm] + Menaquinone 8 [cytosol] + trimethylamine [periplasm] | several | - | - | -
TMAOR2epp: Trimethylamine N-oxide reductase demethylmenaquinol 8 (extracellular), periplasmatic | 2-Demethylmenaquinol 8 [cytosol] + proton [periplasm] + Trimethylamine N-oxide [periplasm] <=> 2-Demethylmenaquinone 8 [cytosol] + Water [periplasm] + trimethylamine [periplasm] | several | - | - | -
HYD3: Hydrogenase (Demethylmenaquinone-8: 2 protons) | 2-Demethylmenaquinone 8 + Hydrogen => 2-Demethylmenaquinol 8 | cytosol | 1.12.99.6 | (WCI_RS07705 or WCI_RS18540) and (WCI_RS18535 or WCI_RS07720) | -
DMSOR2: Dimethyl sulfoxide reductase (Demethylmenaquinol 8) | 2-Demethylmenaquinol 8 + Dimethyl sulfoxide => 2-Demethylmenaquinone 8 + Dimethyl sulfide + Water | cytosol | 1.8.5.3 | WCI_RS18865 and WCI_RS18870 and WCI_RS18875 | -
NADH9: NADH dehydrogenase (demethylmenaquinone-8 & 0 protons) | 2-Demethylmenaquinone 8 + proton + Nicotinamide adenine dinucleotide - reduced => 2-Demethylmenaquinol 8 + Nicotinamide adenine dinucleotide | cytosol | 1.6.5.3 | WP_001295966.1 or WCI_RS17950 | -
DMSORdmqpp: Dimethyl sulfoxide reductase (2-demethylmenaquinone), periplasmatic | 2-Demethylmenaquinol 8 [cytosol] + Dimethyl sulfoxide [periplasm] => 2-Demethylmenaquinone 8 [cytosol] + Dimethyl sulfide [periplasm] + Water [periplasm] | several | - | - | -
TMAOR2: Trimethylamine N-oxide reductase (demethylmenaquinol 8) | 2-Demethylmenaquinol 8 + proton + Trimethylamine N-oxide => 2-Demethylmenaquinone 8 + Water + trimethylamine | cytosol | 1.6.6.9 | WCI_RS18870 and WCI_RS18865 and WCI_RS18875 | -
NADH5: NADH dehydrogenase (ubiquinone-8 ) | proton + Nicotinamide adenine dinucleotide - reduced + Ubiquinone-8 => Nicotinamide adenine dinucleotide + Ubiquinol-8 | cytosol | 1.6.5.3 | WCI_RS17950 or WP_001295966.1 | -
NADH6pp: NADH dehydrogenase (ubiquinone-8 & 3.5 protons), periplasmatic | 4.5 proton [cytosol] + Nicotinamide adenine dinucleotide - reduced [cytosol] + Ubiquinone-8 [cytosol] => 3.5 proton [periplasm] + Nicotinamide adenine dinucleotide [cytosol] + Ubiquinol-8 [cytosol] | several | - | - | -
NO3R1pp: Nitrate reductase (Ubiquinol-8), periplasmatic | 2 proton [cytosol] + Nitrate [cytosol] + Ubiquinol-8 [cytosol] => Water [cytosol] + 2 proton [periplasm] + Nitrite [cytosol] + Ubiquinone-8 [cytosol] | several | - | - | -
NO3rPuqpp: Respiratory nitrate reductase, periplasmic (Ubiquinol), periplasmatic | Nitrate [periplasm] + Ubiquinol-8 [cytosol] => Water [periplasm] + Nitrite [periplasm] + Ubiquinone-8 [cytosol] | several | - | - | -
SNG3PQOR: sn-glycerol 3-phosphate:quinone oxidoreductase | Glycerol 3-phosphate + Chinone <=> Dihydroxyacetone phosphate + Hydroquinone | cytosol | - | WP_000448166.1 | -

Genes: WCI_RS18875, WCI_RS18865, WCI_RS18870, WCI_RS18690, WP_000055997.1, WCI_RS19280, WCI_RS20430, WP_000796345.1, WCI_RS02955, WCI_RS07705, WCI_RS18540, WCI_RS18535, WCI_RS07720, WCI_RS17950, WP_001295966.1, WCI_RS02115, WCI_RS27105, WP_000448166.1